Pathway: One carbon pool by folate - Chromobacterium sp. HL1
KEGG pathway chhl00670
Organism: Chromobacterium sp. HL1 (Prokaryotes > Bacteria > Betaproteobacteria > Neisseriales)
The steps and any description are KEGG's general ones. This genome's genes are matched to them by orthology.
Only part of this genome's gene assignments is listed here.
Class: Metabolism > Metabolism of cofactors and vitamins

Reactions
- L-Methionine => S-Adenosyl-L-methionine. Orthophosphate + Diphosphate + S-Adenosyl-L-methionine <=> ATP + L-Methionine + H2O (R00177, EC 2.5.1.6). Catalysed by S-adenosylmethionine synthetase: metK (AB1Z25_17145).
- Tetrahydrofolate <=> 5,10-Methylenetetrahydrofolate. [Protein]-S8-aminomethyldihydrolipoyllysine + Tetrahydrofolate <=> Dihydrolipoylprotein + 5,10-Methylenetetrahydrofolate + Ammonia (R04125, EC 2.1.2.10). Catalysed by glycine cleavage system T protein (aminomethyltransferase): gcvT (AB1Z25_04865).
- 5,10-Methenyltetrahydrofolate => Folinic acid. Folinic acid <=> 5,10-Methenyltetrahydrofolate + H2O (R02300, EC 2.1.2.10). Catalysed by glycine cleavage system T protein (aminomethyltransferase): gcvT.
- 10-Formyltetrahydrofolate => Tetrahydrofolate. 10-Formyltetrahydrofolate + H2O <=> Formate + Tetrahydrofolate (R00944, EC 3.5.1.10). Catalysed by formyltetrahydrofolate deformylase: purU (AB1Z25_05445), purU (AB1Z25_07770).
